BC03_26 (blhansen/GEM_method_review): R Group Synthesis
Organism: an organism or community that the file does not name
3 reactions.
The model file names no subsystems; reactions are grouped by the subsystem or pathway that their identifiers have in BiGG, VMH, KEGG or MetaCyc, so a group may be only a fragment of its pathway.

1. R group artificial flux (C16:1)
   FADH2(2-) [mitochondrion] + 4 H+ [mitochondrion] + (E)-hexadec-2-enoyl-CoA(4-) [cytoplasm] → fatty acyl-CoA [cytoplasm] + FAD [mitochondrion]

2. R group coenzyme a ligase
   fatty acyl-CoA + H2O → fatty acid anion + coenzyme A(4-) + 5 H+  (cytoplasm)

3. R group to palmitate conversion
   fatty acyl-CoA ⇌ 4 H+ + palmitoyl-CoA(4-)  (cytoplasm)